One subsystem of Model Exported from COBRA Toolbox (emilpaulitz/PCM), a genome-scale metabolic model of an organism or community that the file does not name: 7 reactions and 27 genes.

- H2O, water + Fructose 1,6-bisphosphate => Orthophosphate + 2 H+, proton + D-Fructose 6-phosphate in the chloroplast. D-Fructose-1,6-bisphosphate 1-phosphohydrolase (EC 3.1.3.11), encoded by LOC4332364 or lcl_NC_029258.1_prot_XP_015632363.1_1703.
- NAD+ + Orthophosphate + Glyceraldehyde 3-phosphate <=> NADH + H+, proton + 3-Phospho-D-glyceroyl phosphate in the chloroplast. D-glyceraldehyde-3-phosphate:NAD+ oxidoreductase (phosphorylating) (EC 1.2.1.12, 1.2.1.59), encoded by LOC4328446 or lcl_NC_029257.1_prot_XP_015627707.1_763 or lcl_NC_029261.1_prot_XP_015641029.1_2827.
- Fructose 1,6-bisphosphate <=> 4 H+, proton + Dihydroxyacetone phosphate + Glyceraldehyde 3-phosphate in the chloroplast. D-fructose-1,6-bisphosphate D-glyceraldehyde-3-phosphate-lyase (glycerone-phosphate-forming) (EC 4.1.2.13), encoded by LOC4326074 or LOC4349897 or lcl_NC_029256.1_prot_XP_015643260.1_191 or lcl_NC_029266.1_prot_XP_015616895.1_590.
- Adenosine 5-triphosphate + 3-Phosphoglycerate <=> Adenosine 5-diphosphate + 3-Phospho-D-glyceroyl phosphate in the chloroplast. ATP:3-phospho-D-glycerate 1-phosphotransferase (EC 2.7.2.3), encoded by LOC4339204 or LOC9268592 or lcl_NC_029256.1_prot_XP_015622294.2_4286 or lcl_NC_029257.1_prot_XP_015625860.1_745 or lcl_NC_029260.1_prot_XP_015639410.1_2526 or lcl_NC_029261.1_prot_XP_015644193.1_2844.
- alpha-D-Glucose 6-phosphate <=> D-Fructose 6-phosphate in the chloroplast. alpha-D-Glucose 6-phosphate ketol-isomerase (EC 5.3.1.9), encoded by LOC4345842 or LOC4347311 or lcl_NC_029264.1_prot_XP_015611795.1_1349.
- UDP-Glucose + D-Fructose 6-phosphate => Uridine diphosphate + H+, proton + Sucrose 6'-phosphate in the chloroplast. UDP-glucose:D-fructose-6-phosphate 2-alpha-D-glucosyltransferase (EC 2.4.1.14), encoded by Potri.018G124700 or Potri.018G025100 or Potri.006G064300 or Potri.017G057800 or Potri.013G095500 or Potri.001G317600. Evidence and GPR from Uniprot or BRENDA
- H2O, water + Sucrose 6'-phosphate => Orthophosphate + 2 H+, proton + Sucrose in the chloroplast. sucrose-6F-phosphate phosphohydrolase (EC 3.1.3.24), encoded by Potri.006G199800 or Potri.008G013300 or Potri.016G066100. Evidence and GPR from Uniprot or BRENDA

Genes: LOC4332364, lcl_NC_029258.1_prot_XP_015632363.1_1703, LOC4328446, lcl_NC_029257.1_prot_XP_015627707.1_763, lcl_NC_029261.1_prot_XP_015641029.1_2827, LOC4326074, LOC4349897, lcl_NC_029256.1_prot_XP_015643260.1_191, lcl_NC_029266.1_prot_XP_015616895.1_590, LOC4339204, LOC9268592, lcl_NC_029256.1_prot_XP_015622294.2_4286, lcl_NC_029257.1_prot_XP_015625860.1_745, lcl_NC_029260.1_prot_XP_015639410.1_2526, lcl_NC_029261.1_prot_XP_015644193.1_2844, LOC4345842, LOC4347311, lcl_NC_029264.1_prot_XP_015611795.1_1349, Potri.006G199800, Potri.008G013300, Potri.016G066100, Potri.018G124700, Potri.018G025100, Potri.006G064300, Potri.017G057800, Potri.013G095500, Potri.001G317600

Subsystem: MetaCyc:sucrose biosynthesis I (from photosynthesis)